# De Novo Triacylglycerol Biosynthesis TG(14:0/18:4(6Z,9Z,12Z,15Z)/22:0) (SMP0095791, PW096814)

Organism: Drosophila melanogaster
Category: Metabolic

## Summary
A triglyceride (TG, triacylglycerol, TAG, or triacylglyceride) is an ester derived from glycerol and three fatty acids. Triglycerides are the main constituents of body fat in humans and other animals, as well as vegetable fat (Wikipedia). De novo biosynthesis of triglycerides is also known as the phosphatidic acid pathway. All membrane-localized enzymes are coloured dark green in the image. First, dihydroxyacetone phosphate (or glycerone phosphate) from glycolysis is used by the cytoplasmic enzyme glycerol-3-phosphate dehydrogenase [NAD(+)] to synthesize sn-glycerol 3-phosphate. Second, the mitochondrial outer membrane enzyme glycerol-3-phosphate acyltransferase esterifies an acyl-group to the sn-1 position of sn-glycerol 3-phosphate to form 1-acyl-sn-glycerol 3-phosphate (lysophosphatidic acid or LPA). The next three steps are localized to the endoplasmic reticulum membrane. The enzyme 1-acyl-sn-glycerol-3-phosphate acyltransferase converts LPA into phosphatidic acid (1,2-diacyl-sn-glycerol 3-phosphate) by esterifying an acyl-group to the sn-2 position of the glycerol backbone. Next, phosphatidate phosphatase catalyzes the conversion of phosphatidic acid into diacylglycerol. Last, the enzyme diacylglycerol O-acyltransferase synthesizes triacylglycerol from diacylglycerol and a fatty acyl-CoA.

## Steps
1. NADH + Dihydroxyacetone phosphate + Hydrogen Ion => NAD + Glycerol 3-phosphate; catalysed by Glycerol-3-phosphate dehydrogenase [NAD(+)], cytoplasmic (Gpdh)
2. Tetradecanoyl-CoA + Glycerol 3-phosphate => Coenzyme A + LPA(14:0/0:0); catalysed by BcDNA.GH07066 (mino)
3. Transport: LPA(14:0/0:0) [Mitochondrial Outer Membrane] => LPA(14:0/0:0) [Endoplasmic Reticulum Membrane]
4. LPA(14:0/0:0) + Stearidonoyl-CoA => Coenzyme A + PA(14:0/18:4(6Z,9Z,12Z,15Z)); catalysed by 1-acyl-sn-glycerol-3-phosphate acyltransferase (Agpat1)
5. PA(14:0/18:4(6Z,9Z,12Z,15Z)) + Water => Phosphate + DG(14:0/18:4(6Z,9Z,12Z,15Z)/0:0); catalysed by Phosphatidate phosphatase (wun)
6. Docosanoyl-CoA + DG(14:0/18:4(6Z,9Z,12Z,15Z)/0:0) => Coenzyme A + TG(14:0/18:4(6Z,9Z,12Z,15Z)/22:0); catalysed by O-acyltransferase (CG8112)

## Linked pathways
Glycolysis via Dihydroxyacetone phosphate

## Proteins
Putative phosphatidate phosphatase (wun, Q9V576); BcDNA.GH07066 (mino, Q9Y137); O-acyltransferase (CG8112, Q8MYW9); 1-acyl-sn-glycerol-3-phosphate acyltransferase (Agpat1, Q9VYJ4); Glycerol-3-phosphate dehydrogenase [NAD(+)], cytoplasmic (Gpdh, Q9VML0)

## Metabolites
Coenzyme A; DG(14:0/18:4(6Z,9Z,12Z,15Z)/0:0); Dihydroxyacetone phosphate; Docosanoyl-CoA; Glycerol 3-phosphate; Hydrogen Ion; LPA(14:0/0:0); NAD; NADH; PA(14:0/18:4(6Z,9Z,12Z,15Z)); Phosphate; Stearidonoyl-CoA; TG(14:0/18:4(6Z,9Z,12Z,15Z)/22:0); Tetradecanoyl-CoA; Water